One subsystem of EMBL GEMs Erysipelatoclostridium ramosum DSM 1402, a genome-scale metabolic model of Erysipelatoclostridium ramosum DSM 1402: 6 reactions and 2 genes.
The model file names no subsystems; reactions are grouped by the subsystem or pathway that their identifiers have in BiGG, VMH, KEGG or MetaCyc, so a group may be only a fragment of its pathway.

reaction | equation | compartment | EC | gene rule | PMID
NAD kinase  GTP | GTP + NAD+ → GDP + H+ + NADP+ | cytosol | 2.7.1.23 | WP_003538573.1 | -
NAD kinase  dATP | DATP + NAD+ → DADP + H+ + NADP+ | cytosol | 2.7.1.23 | WP_003538573.1 | -
NAD kinase  dGTP | DGTP + NAD+ → DGDP + H+ + NADP+ | cytosol | 2.7.1.23 | WP_003538573.1 | -
NAD kinase  dCTP | DCTP + NAD+ → DCDP + H+ + NADP+ | cytosol | 2.7.1.23 | WP_003538573.1 | -
NAD kinase  dTTP | DTTP + NAD+ → DTDP + H+ + NADP+ | cytosol | 2.7.1.23 | WP_003538573.1 | -
Phosphoribosylaminoimidazole synthetase | ATP + 2-(Formamido)-N1-(5-phospho-D-ribosyl)acetamidine → ADP + 5-amino-1-(5-phospho-D-ribosyl)imidazole + H+ + Phosphate | cytosol | 6.3.3.1 | purM [WP_003537600_1] | -

Subsystem: Nucleotides and nucleic acids